One subsystem of AGORA2 Staphylococcus aureus subsp aureus M876, a genome-scale metabolic model of Staphylococcus aureus subsp aureus M876, version 2.01: 10 reactions and 10 genes.

- L-Glutamate 1-semialdehyde <-> 5-Amino-4-oxopentanoate in the cytosol. glutamate-1-semialdehyde aminotransferase (EC 5.4.3.8), encoded by SAEG_RS14865 or SAEG_RS16080.
- 2 5-Amino-4-oxopentanoate -> 2 H2O + H+ + Porphobilinogen in the cytosol. Porphobilinogen Synthase (EC 4.2.1.24), encoded by SAEG_RS14870.
- H2O + 4 Porphobilinogen -> Hydroxymethylbilane + 4 Ammonium in the cytosol. Hydroxymethylbilane Synthase (EC 2.5.1.61, 4.3.1.8), encoded by SAEG_RS14880.
- Hydroxymethylbilane -> H2O + Uroporphyrinogen III in the cytosol. Uroporphyrinogen-Iii Synthase (EC 4.2.1.75), encoded by SAEG_RS14875.
- 4 H+ + Uroporphyrinogen III -> 4 CO2 + Coproporphyrinogen III in the cytosol. Uroporphyrinogen Decarboxylase (Uroporphyrinogen Iii) (EC 4.1.1.37), encoded by SAEG_RS15685.
- Coproporphyrinogen III + 2 H+ + O2 -> 2 CO2 + 2 H2O + Protoporphyrinogen IX in the cytosol. Coproporphyrinogen Oxidase (O2 Required) (EC 1.3.3.3), encoded by SAEG_RS14515.
- 3 O2 + 2 Protoporphyrinogen IX -> 6 H2O + 2 Protoporphyrin in the cytosol. protoporphyrin hydrolase (EC 1.3.3.4), encoded by SAEG_RS15675.
- Fe2+ + Protoporphyrin -> 2 H+ + Protoheme in the cytosol. Ferrochelatase, Cytosol, encoded by SAEG_RS15680.
- Farnesyl diphosphate + H2O + Protoheme -> Heme O + Diphosphate in the cytosol. Heme O synthase (EC 2.5.1.-), encoded by SAEG_RS11860.
- UroporphyrinogenI + 4 H+ -> 4 CO2 + Coproporphyrinogen I in the cytosol. uroporphyrinogen decarboxylase (uroporphyrinogen I) (EC 4.1.1.37), encoded by SAEG_RS15685.

Genes: SAEG_RS14515, SAEG_RS15680, SAEG_RS14865, SAEG_RS16080, SAEG_RS11860, SAEG_RS14880, SAEG_RS14870, SAEG_RS15675, SAEG_RS14875, SAEG_RS15685

Subsystem: Heme synthesis